Transport, extracellular in Coprococcus sp HPP0048
Subsystem of AGORA2 Coprococcus sp HPP0048, a genome-scale metabolic model of Coprococcus sp HPP0048, version 2.01. It holds 117 reactions and 105 genes.

1. 1,2 diacylglycerol transport (extracellular to cytoplasm, n-C18:0)
   1,2-Diacyl-sn-glycerol (dioctadecanoyl, n-C18:0) [extracellular space] -> 1,2-Diacyl-sn-glycerol (dioctadecanoyl, n-C18:0) [cytosol]

2. 4-Hydroxybenzoate transport via proton symport
   4-hydroxybenzoate [extracellular space] + proton [extracellular space] <-> 4-hydroxybenzoate [cytosol] + proton [cytosol]

3. trans-4-hydroxy-L-proline transport
   trans-4-hydroxy-L-proline [extracellular space] + proton [extracellular space] <-> trans-4-hydroxy-L-proline [cytosol] + proton [cytosol]

4. Acetaldehyde Reversible Transport
   Acetaldehyde [extracellular space] <-> Acetaldehyde [cytosol]

5. N-Acetyl-D-glucosamine transport via PEP:Pyr PTS, EC 2.7.1.69
   N-acetyl-D-glucosamine [extracellular space] + Phosphoenolpyruvate [cytosol] -> N-acetyl-D-glucosamine 6-phosphate(2-) [cytosol] + Pyruvate [cytosol]
   Genes: HMPREF1216_RS12900 and HMPREF1216_RS12885 and HMPREF1216_RS12885 and HMPREF1216_RS06845

6. acetate transporter
   Acetate [extracellular space] <-> Acetate [cytosol]

7. L-alanyl-L-aspartate transport via ABC system
   L-alanyl-L-aspartate [extracellular space] + ATP [cytosol] + Water [cytosol] -> ADP [cytosol] + L-alanyl-L-aspartate [cytosol] + proton [cytosol] + hydrogenphosphate [cytosol]
   Genes: (HMPREF1216_RS13130 or HMPREF1216_RS07805 or HMPREF1216_RS12240 or HMPREF1216_RS06305 or HMPREF1216_RS12750) or (HMPREF1216_RS12250 or HMPREF1216_RS07815 or HMPREF1216_RS13140) or (HMPREF1216_RS07810 or HMPREF1216_RS06310 or HMPREF1216_RS12245 or HMPREF1216_RS12755 or HMPREF1216_RS13135) or HMPREF1216_RS12770 or (HMPREF1216_RS06325 or HMPREF1216_RS03240 or HMPREF1216_RS13150 or HMPREF1216_RS07825 or HMPREF1216_RS12260)

8. L-alanyl-L-glutamine transport via ABC system
   L-alanyl-L-glutamine [extracellular space] + ATP [cytosol] + Water [cytosol] -> ADP [cytosol] + L-alanyl-L-glutamine [cytosol] + proton [cytosol] + hydrogenphosphate [cytosol]
   Genes: (HMPREF1216_RS13130 or HMPREF1216_RS12240 or HMPREF1216_RS07805 or HMPREF1216_RS12750 or HMPREF1216_RS06305) or (HMPREF1216_RS13140 or HMPREF1216_RS07815 or HMPREF1216_RS12250) or (HMPREF1216_RS07810 or HMPREF1216_RS06310 or HMPREF1216_RS12245 or HMPREF1216_RS12755 or HMPREF1216_RS13135) or HMPREF1216_RS12770 or (HMPREF1216_RS03240 or HMPREF1216_RS06325 or HMPREF1216_RS07825 or HMPREF1216_RS13150 or HMPREF1216_RS12260)

9. L-alanyl-L-glutamate transport via ABC system
   L-alanyl-L-glutamate [extracellular space] + ATP [cytosol] + Water [cytosol] -> ADP [cytosol] + L-alanyl-L-glutamate [cytosol] + proton [cytosol] + hydrogenphosphate [cytosol]
   Genes: (HMPREF1216_RS12750 or HMPREF1216_RS06305 or HMPREF1216_RS12240 or HMPREF1216_RS07805 or HMPREF1216_RS13130) or (HMPREF1216_RS12250 or HMPREF1216_RS13140 or HMPREF1216_RS07815) or (HMPREF1216_RS12245 or HMPREF1216_RS06310 or HMPREF1216_RS07810 or HMPREF1216_RS13135 or HMPREF1216_RS12755) or HMPREF1216_RS12770 or (HMPREF1216_RS06325 or HMPREF1216_RS03240 or HMPREF1216_RS07825 or HMPREF1216_RS13150 or HMPREF1216_RS12260)

10. L-alanylglycine transport via ABC system
   L-alanylglycine [extracellular space] + ATP [cytosol] + Water [cytosol] -> ADP [cytosol] + L-alanylglycine [cytosol] + proton [cytosol] + hydrogenphosphate [cytosol]
   Genes: (HMPREF1216_RS12750 or HMPREF1216_RS06305 or HMPREF1216_RS13130 or HMPREF1216_RS07805 or HMPREF1216_RS12240) or (HMPREF1216_RS12250 or HMPREF1216_RS07815 or HMPREF1216_RS13140) or (HMPREF1216_RS12755 or HMPREF1216_RS13135 or HMPREF1216_RS06310 or HMPREF1216_RS07810 or HMPREF1216_RS12245) or HMPREF1216_RS12770 or (HMPREF1216_RS03240 or HMPREF1216_RS06325 or HMPREF1216_RS12260 or HMPREF1216_RS13150 or HMPREF1216_RS07825)

11. L-alanyl-L-histidine transport via ABC system
   L-alanyl-L-histidine [extracellular space] + ATP [cytosol] + Water [cytosol] -> ADP [cytosol] + L-alanyl-L-histidine [cytosol] + proton [cytosol] + hydrogenphosphate [cytosol]
   Genes: (HMPREF1216_RS12240 or HMPREF1216_RS07805 or HMPREF1216_RS13130 or HMPREF1216_RS06305 or HMPREF1216_RS12750) or (HMPREF1216_RS12250 or HMPREF1216_RS13140 or HMPREF1216_RS07815) or (HMPREF1216_RS12245 or HMPREF1216_RS06310 or HMPREF1216_RS07810 or HMPREF1216_RS13135 or HMPREF1216_RS12755) or HMPREF1216_RS12770 or (HMPREF1216_RS03240 or HMPREF1216_RS06325 or HMPREF1216_RS13150 or HMPREF1216_RS07825 or HMPREF1216_RS12260)

12. L-alanyl-L-leucine transport via ABC system
   L-alanyl-L-leucine [extracellular space] + ATP [cytosol] + Water [cytosol] -> ADP [cytosol] + L-alanyl-L-leucine [cytosol] + proton [cytosol] + hydrogenphosphate [cytosol]
   Genes: (HMPREF1216_RS12750 or HMPREF1216_RS06305 or HMPREF1216_RS12240 or HMPREF1216_RS07805 or HMPREF1216_RS13130) or (HMPREF1216_RS12250 or HMPREF1216_RS13140 or HMPREF1216_RS07815) or (HMPREF1216_RS12245 or HMPREF1216_RS06310 or HMPREF1216_RS07810 or HMPREF1216_RS13135 or HMPREF1216_RS12755) or HMPREF1216_RS12770 or (HMPREF1216_RS03240 or HMPREF1216_RS06325 or HMPREF1216_RS07825 or HMPREF1216_RS13150 or HMPREF1216_RS12260)

13. L-alanyl-L-threonine transport via ABC system
   L-alanyl-L-threonine [extracellular space] + ATP [cytosol] + Water [cytosol] -> ADP [cytosol] + L-alanyl-L-threonine [cytosol] + proton [cytosol] + hydrogenphosphate [cytosol]
   Genes: (HMPREF1216_RS06305 or HMPREF1216_RS12750 or HMPREF1216_RS07805 or HMPREF1216_RS12240 or HMPREF1216_RS13130) or (HMPREF1216_RS07815 or HMPREF1216_RS13140 or HMPREF1216_RS12250) or (HMPREF1216_RS13135 or HMPREF1216_RS12755 or HMPREF1216_RS12245 or HMPREF1216_RS06310 or HMPREF1216_RS07810) or HMPREF1216_RS12770 or (HMPREF1216_RS12260 or HMPREF1216_RS13150 or HMPREF1216_RS07825 or HMPREF1216_RS03240 or HMPREF1216_RS06325)

14. Alanine-Sodium symporter
   L-alanine [extracellular space] + Sodium [extracellular space] <-> L-alanine [cytosol] + Sodium [cytosol]
   Genes: HMPREF1216_RS00815

15. arbutin transport via PEP:Pyr PTS
   Arbutin [extracellular space] + Phosphoenolpyruvate [cytosol] -> Arbutin 6-phosphate [cytosol] + Pyruvate [cytosol]
   Genes: HMPREF1216_RS06845 and unknown genes and HMPREF1216_RS12900 and unknown gene

16. L-arabinose transport via ABC system, EC 3.6.3.17
   L-arabinose [extracellular space] + ATP [cytosol] + Water [cytosol] -> ADP [cytosol] + L-arabinose [cytosol] + proton [cytosol] + hydrogenphosphate [cytosol]
   Genes: ((HMPREF1216_RS12720 or HMPREF1216_RS09325) and (HMPREF1216_RS12715 or HMPREF1216_RS09320) and (HMPREF1216_RS04430 or HMPREF1216_RS09315)) or (HMPREF1216_RS10340 or HMPREF1216_RS10375)

17. arsenobetaine transport in via proton symport
   Arsenobetaine [extracellular space] + proton [extracellular space] <-> Arsenobetaine [cytosol] + proton [cytosol]
   Genes: HMPREF1216_RS07855

18. arsenite transport via diffusion
   arsenite [extracellular space] <-> arsenite [cytosol]
   Genes: HMPREF1216_RS09350

19. Arsenate transport via permease
   arsenate [extracellular space] <-> arsenate [cytosol]
   Genes: HMPREF1216_RS09350

20. Biotin transport via ABC system
   ATP [cytosol] + Biotin [extracellular space] + Water [cytosol] -> ADP [cytosol] + Biotin [cytosol] + proton [cytosol] + hydrogenphosphate [cytosol]
   Genes: HMPREF1216_RS05810 or HMPREF1216_RS09715

21. Calcium transport via proton antiport, irreversible
   calcium(2+) [extracellular space] + proton [cytosol] -> calcium(2+) [cytosol] + proton [extracellular space]

22. cadmium transport out via ABC system, EC 3.6.3.3, 3.6.3.46
   ATP [cytosol] + Cadmium [cytosol] + Water [cytosol] -> ADP [cytosol] + Cadmium [extracellular space] + proton [cytosol] + hydrogenphosphate [cytosol]
   Genes: HMPREF1216_RS06580 or HMPREF1216_RS12290 or HMPREF1216_RS02510 or HMPREF1216_RS02005

23. cellobiose transport via PEPPyr PTS
   cellobiose [extracellular space] + Phosphoenolpyruvate [cytosol] -> 6-Phospho-beta-D-glucosyl-(1,4)-D-glucose [cytosol] + Pyruvate [cytosol]
   Genes: (HMPREF1216_RS13170 and (HMPREF1216_RS13160 or HMPREF1216_RS02980)) or HMPREF1216_RS13165

24. L-cysteinylglycine transport via ABC system
   ATP [cytosol] + L-cysteinylglycine [extracellular space] + Water [cytosol] -> ADP [cytosol] + L-cysteinylglycine [cytosol] + proton [cytosol] + hydrogenphosphate [cytosol]
   Genes: (HMPREF1216_RS12240 or HMPREF1216_RS07805 or HMPREF1216_RS13130 or HMPREF1216_RS12750 or HMPREF1216_RS06305) or (HMPREF1216_RS07815 or HMPREF1216_RS13140 or HMPREF1216_RS12250) or (HMPREF1216_RS07810 or HMPREF1216_RS06310 or HMPREF1216_RS12245 or HMPREF1216_RS12755 or HMPREF1216_RS13135) or HMPREF1216_RS12770 or (HMPREF1216_RS03240 or HMPREF1216_RS06325 or HMPREF1216_RS12260 or HMPREF1216_RS07825 or HMPREF1216_RS13150)

25. CO2 Transporter via Diffusion
   Carbon dioxide [extracellular space] <-> Carbon dioxide [cytosol]

26. cobalt transport in/out via permease (no H+)
   Co2+ [cytosol] <-> Co2+ [extracellular space]
   Genes: HMPREF1216_RS11595

27. chromate transport out via proton antiport
   chromate [cytosol] + proton [extracellular space] <-> chromate [extracellular space] + proton [cytosol]
   Genes: HMPREF1216_RS11565 or HMPREF1216_RS11570

28. Cytidine Transport in via Sodium Symport
   Cytidine [extracellular space] + Sodium [extracellular space] -> Cytidine [cytosol] + Sodium [cytosol]

29. M-diaminopimelic acid ABC transport
   meso-2,6-Diaminoheptanedioate [extracellular space] + ATP [cytosol] + Water [cytosol] -> meso-2,6-Diaminoheptanedioate [cytosol] + ADP [cytosol] + proton [cytosol] + hydrogenphosphate [cytosol]

30. Gemcitabine (2,2-difluorodeoxycytidine) Purine nucleoside ABC transporter
   ATP [cytosol] + Gemcitabine [extracellular space] + Water [cytosol] -> ADP [cytosol] + Gemcitabine [cytosol] + proton [cytosol] + hydrogenphosphate [cytosol]

31. 2,2-Difluorodeoxyuridine export
   2,2-Difluorodeoxyuridine [cytosol] -> 2,2-Difluorodeoxyuridine [extracellular space]

32. Deoxyribose transport via ABC system
   ATP [cytosol] + 2-deoxy-D-ribose [extracellular space] + Water [cytosol] -> ADP [cytosol] + 2-deoxy-D-ribose [cytosol] + proton [cytosol] + hydrogenphosphate [cytosol]
   Genes: unknown gene and HMPREF1216_RS07565 and unknown gene and (HMPREF1216_RS12500 or HMPREF1216_RS11255)

33. ethanol reversible transport via proton symport
   Ethanol [extracellular space] + proton [extracellular space] <-> Ethanol [cytosol] + proton [cytosol]

34. iron (II) transport via ABC system
   ATP [cytosol] + Fe2+ [extracellular space] + Water [cytosol] -> ADP [cytosol] + Fe2+ [cytosol] + proton [cytosol] + hydrogenphosphate [cytosol]
   Genes: HMPREF1216_RS01515 or HMPREF1216_RS03360 or HMPREF1216_RS06600

35. iron (III) transport via ABC system, EC 3.6.3.30
   ATP [cytosol] + Fe3+ [extracellular space] + Water [cytosol] -> ADP [cytosol] + Fe3+ [cytosol] + proton [cytosol] + hydrogenphosphate [cytosol]

36. Folate Transport via Proton Symport
   Folate [extracellular space] + proton [extracellular space] <-> Folate [cytosol] + proton [cytosol]

37. formate transport in via proton symport
   Formate [extracellular space] + proton [extracellular space] <-> Formate [cytosol] + proton [cytosol]
   Genes: HMPREF1216_RS02160

38. D-fructose transport via PEP:Pyr PTS
   D-Fructose [extracellular space] + Phosphoenolpyruvate [cytosol] -> D-Fructose 1-phosphate [cytosol] + Pyruvate [cytosol]
   Genes: HMPREF1216_RS06825 and HMPREF1216_RS12900 and HMPREF1216_RS06825 and HMPREF1216_RS06845 and HMPREF1216_RS06825

39. Galactitol transport via PEP:Pyr PTS
   galactitol [extracellular space] + Phosphoenolpyruvate [cytosol] -> Galactitol 1-phosphate [cytosol] + Pyruvate [cytosol]
   Genes: HMPREF1216_RS12900 and unknown genes and HMPREF1216_RS06845 and unknown gene

40. D-galactose transport via ABC system, EC 3.6.3.17
   ATP [cytosol] + D-Galactose [extracellular space] + Water [cytosol] -> ADP [cytosol] + D-Galactose [cytosol] + proton [cytosol] + hydrogenphosphate [cytosol]
   Genes: HMPREF1216_RS07725 and HMPREF1216_RS07730 and (HMPREF1216_RS07740 or HMPREF1216_RS07735)

41. Galactose Transport (Uniport)
   D-Galactose [extracellular space] <-> D-Galactose [cytosol]

42. D-glucosamine transport via PEP:Pyr PTS
   D-Glucosamine [extracellular space] + Phosphoenolpyruvate [cytosol] -> D-Glucosamine 6-phosphate [cytosol] + Pyruvate [cytosol]
   Genes: HMPREF1216_RS06845 and HMPREF1216_RS12900

43. D-glucose transport via ABC system, EC 3.6.3.17
   ATP [cytosol] + D-glucose [extracellular space] + Water [cytosol] -> ADP [cytosol] + D-glucose [cytosol] + proton [cytosol] + hydrogenphosphate [cytosol]
   Genes: ((HMPREF1216_RS04430 or HMPREF1216_RS09315) and (HMPREF1216_RS12720 or HMPREF1216_RS09325) and (HMPREF1216_RS12715 or HMPREF1216_RS09320)) or (HMPREF1216_RS10340 or HMPREF1216_RS10375)

44. D-glucose transport via PEP:Pyr PTS
   D-glucose [extracellular space] + Phosphoenolpyruvate [cytosol] -> D-Glucose 6-phosphate [cytosol] + Pyruvate [cytosol]
   Genes: unknown genes and HMPREF1216_RS12890) or (HMPREF1216_RS06845 and unknown genes and HMPREF1216_RS12890 and HMPREF1216_RS12900)

45. Glycyl-L-asparagine transport via ABC system
   ATP [cytosol] + Glycyl-L-asparagine [extracellular space] + Water [cytosol] -> ADP [cytosol] + Glycyl-L-asparagine [cytosol] + proton [cytosol] + hydrogenphosphate [cytosol]
   Genes: (HMPREF1216_RS13130 or HMPREF1216_RS07805 or HMPREF1216_RS12240 or HMPREF1216_RS12750 or HMPREF1216_RS06305) or (HMPREF1216_RS07815 or HMPREF1216_RS13140 or HMPREF1216_RS12250) or (HMPREF1216_RS12245 or HMPREF1216_RS07810 or HMPREF1216_RS06310 or HMPREF1216_RS13135 or HMPREF1216_RS12755) or HMPREF1216_RS12770 or (HMPREF1216_RS03240 or HMPREF1216_RS06325 or HMPREF1216_RS12260 or HMPREF1216_RS07825 or HMPREF1216_RS13150)

46. Glycyl-L-aspartate transport via ABC system
   ATP [cytosol] + Glycyl-L-aspartate [extracellular space] + Water [cytosol] -> ADP [cytosol] + Glycyl-L-aspartate [cytosol] + proton [cytosol] + hydrogenphosphate [cytosol]
   Genes: (HMPREF1216_RS12240 or HMPREF1216_RS07805 or HMPREF1216_RS13130 or HMPREF1216_RS06305 or HMPREF1216_RS12750) or (HMPREF1216_RS12250 or HMPREF1216_RS07815 or HMPREF1216_RS13140) or (HMPREF1216_RS06310 or HMPREF1216_RS07810 or HMPREF1216_RS12245 or HMPREF1216_RS12755 or HMPREF1216_RS13135) or HMPREF1216_RS12770 or (HMPREF1216_RS06325 or HMPREF1216_RS03240 or HMPREF1216_RS07825 or HMPREF1216_RS13150 or HMPREF1216_RS12260)

47. Glycine betaine transport via proton symport, reversible
   glycine betaine [extracellular space] + proton [extracellular space] <-> glycine betaine [cytosol] + proton [cytosol]
   Genes: HMPREF1216_RS07855

48. sn-Glycerol 3-phosphate transport via ABC system, EC 3.6.3.20
   ATP [cytosol] + Glycerol 3-phosphate [extracellular space] + Water [cytosol] -> ADP [cytosol] + Glycerol 3-phosphate [cytosol] + proton [cytosol] + hydrogenphosphate [cytosol]
   Genes: HMPREF1216_RS09485 or HMPREF1216_RS10355

49. Gly-Cys ABC transporter
   ATP [cytosol] + Gly-Cys [extracellular space] + Water [cytosol] -> ADP [cytosol] + Gly-Cys [cytosol] + proton [cytosol] + hydrogenphosphate [cytosol]
   Genes: (HMPREF1216_RS12240 or HMPREF1216_RS07805 or HMPREF1216_RS13130 or HMPREF1216_RS12750 or HMPREF1216_RS06305) or (HMPREF1216_RS07815 or HMPREF1216_RS13140 or HMPREF1216_RS12250) or (HMPREF1216_RS12245 or HMPREF1216_RS07810 or HMPREF1216_RS06310 or HMPREF1216_RS13135 or HMPREF1216_RS12755) or HMPREF1216_RS12770 or (HMPREF1216_RS06325 or HMPREF1216_RS03240 or HMPREF1216_RS13150 or HMPREF1216_RS07825 or HMPREF1216_RS12260)

50. Glycyl-L-glutamine transport via ABC system
   ATP [cytosol] + Glycyl-L-glutamine [extracellular space] + Water [cytosol] -> ADP [cytosol] + Glycyl-L-glutamine [cytosol] + proton [cytosol] + hydrogenphosphate [cytosol]
   Genes: (HMPREF1216_RS13130 or HMPREF1216_RS07805 or HMPREF1216_RS12240 or HMPREF1216_RS06305 or HMPREF1216_RS12750) or (HMPREF1216_RS12250 or HMPREF1216_RS07815 or HMPREF1216_RS13140) or (HMPREF1216_RS12245 or HMPREF1216_RS07810 or HMPREF1216_RS06310 or HMPREF1216_RS13135 or HMPREF1216_RS12755) or HMPREF1216_RS12770 or (HMPREF1216_RS12260 or HMPREF1216_RS07825 or HMPREF1216_RS13150 or HMPREF1216_RS06325 or HMPREF1216_RS03240)

51. Glycyl-L-glutamate transport via ABC system
   ATP [cytosol] + Glycyl-L-glutamate [extracellular space] + Water [cytosol] -> ADP [cytosol] + Glycyl-L-glutamate [cytosol] + proton [cytosol] + hydrogenphosphate [cytosol]
   Genes: (HMPREF1216_RS07805 or HMPREF1216_RS12240 or HMPREF1216_RS13130 or HMPREF1216_RS06305 or HMPREF1216_RS12750) or (HMPREF1216_RS12250 or HMPREF1216_RS07815 or HMPREF1216_RS13140) or (HMPREF1216_RS12245 or HMPREF1216_RS06310 or HMPREF1216_RS07810 or HMPREF1216_RS13135 or HMPREF1216_RS12755) or HMPREF1216_RS12770 or (HMPREF1216_RS07825 or HMPREF1216_RS13150 or HMPREF1216_RS12260 or HMPREF1216_RS06325 or HMPREF1216_RS03240)

52. Transport of Glycylleucine by the Apical Pept1 Amino Acid Transporters
   Glycylleucine [extracellular space] + proton [extracellular space] -> Glycylleucine [cytosol] + proton [cytosol]
   Genes: (HMPREF1216_RS13130 or HMPREF1216_RS12240 or HMPREF1216_RS07805 or HMPREF1216_RS12750 or HMPREF1216_RS06305) or (HMPREF1216_RS12250 or HMPREF1216_RS07815 or HMPREF1216_RS13140) or (HMPREF1216_RS12245 or HMPREF1216_RS07810 or HMPREF1216_RS06310 or HMPREF1216_RS13135 or HMPREF1216_RS12755) or HMPREF1216_RS12770 or (HMPREF1216_RS06325 or HMPREF1216_RS03240 or HMPREF1216_RS13150 or HMPREF1216_RS07825 or HMPREF1216_RS12260)

53. Glycyl-L-methionine transport via ABC system
   ATP [cytosol] + Glycyl-L-methionine [extracellular space] + Water [cytosol] -> ADP [cytosol] + Glycyl-L-methionine [cytosol] + proton [cytosol] + hydrogenphosphate [cytosol]
   Genes: (HMPREF1216_RS12240 or HMPREF1216_RS07805 or HMPREF1216_RS13130 or HMPREF1216_RS06305 or HMPREF1216_RS12750) or (HMPREF1216_RS12250 or HMPREF1216_RS13140 or HMPREF1216_RS07815) or (HMPREF1216_RS12755 or HMPREF1216_RS13135 or HMPREF1216_RS06310 or HMPREF1216_RS07810 or HMPREF1216_RS12245) or HMPREF1216_RS12770 or (HMPREF1216_RS06325 or HMPREF1216_RS03240 or HMPREF1216_RS07825 or HMPREF1216_RS13150 or HMPREF1216_RS12260)

54. Glycyl-L-phenylalanine transport via ABC system
   ATP [cytosol] + Glycylphenylalanine [extracellular space] + Water [cytosol] -> ADP [cytosol] + Glycylphenylalanine [cytosol] + proton [cytosol] + hydrogenphosphate [cytosol]
   Genes: (HMPREF1216_RS12750 or HMPREF1216_RS06305 or HMPREF1216_RS13130 or HMPREF1216_RS12240 or HMPREF1216_RS07805) or (HMPREF1216_RS13140 or HMPREF1216_RS07815 or HMPREF1216_RS12250) or (HMPREF1216_RS12755 or HMPREF1216_RS13135 or HMPREF1216_RS06310 or HMPREF1216_RS07810 or HMPREF1216_RS12245) or HMPREF1216_RS12770 or (HMPREF1216_RS03240 or HMPREF1216_RS06325 or HMPREF1216_RS12260 or HMPREF1216_RS13150 or HMPREF1216_RS07825)

55. Glycyl-L-proline transport via ABC system
   ATP [cytosol] + Glycylproline [extracellular space] + Water [cytosol] -> ADP [cytosol] + Glycylproline [cytosol] + proton [cytosol] + hydrogenphosphate [cytosol]
   Genes: (HMPREF1216_RS13130 or HMPREF1216_RS12240 or HMPREF1216_RS07805 or HMPREF1216_RS12750 or HMPREF1216_RS06305) or (HMPREF1216_RS12250 or HMPREF1216_RS13140 or HMPREF1216_RS07815) or (HMPREF1216_RS12755 or HMPREF1216_RS13135 or HMPREF1216_RS06310 or HMPREF1216_RS07810 or HMPREF1216_RS12245) or HMPREF1216_RS12770 or (HMPREF1216_RS13150 or HMPREF1216_RS07825 or HMPREF1216_RS12260 or HMPREF1216_RS06325 or HMPREF1216_RS03240)

56. Glycyl-L-tyrosine transport via ABC system
   ATP [cytosol] + Glycyl-L-tyrosine [extracellular space] + Water [cytosol] -> ADP [cytosol] + Glycyl-L-tyrosine [cytosol] + proton [cytosol] + hydrogenphosphate [cytosol]
   Genes: (HMPREF1216_RS07805 or HMPREF1216_RS12240 or HMPREF1216_RS13130 or HMPREF1216_RS12750 or HMPREF1216_RS06305) or (HMPREF1216_RS12250 or HMPREF1216_RS13140 or HMPREF1216_RS07815) or (HMPREF1216_RS12245 or HMPREF1216_RS07810 or HMPREF1216_RS06310 or HMPREF1216_RS13135 or HMPREF1216_RS12755) or HMPREF1216_RS12770 or (HMPREF1216_RS12260 or HMPREF1216_RS13150 or HMPREF1216_RS07825 or HMPREF1216_RS03240 or HMPREF1216_RS06325)

57. glycine reversible transport via sodium symport
   Glycine [extracellular space] + Sodium [extracellular space] <-> Glycine [cytosol] + Sodium [cytosol]
   Genes: HMPREF1216_RS05705

58. H2O Transport via Diffusion
   Water [extracellular space] <-> Water [cytosol]

59. Heme transport via ABC system, EC 3.6.3.41
   ATP [cytosol] + Water [cytosol] + Protoheme [extracellular space] -> ADP [cytosol] + proton [cytosol] + Protoheme [cytosol] + hydrogenphosphate [cytosol]

60. Mercury (Hg+2) ABC transporter
   ATP [cytosol] + Water [cytosol] + Hg2+ [cytosol] -> ADP [cytosol] + proton [cytosol] + Hg2+ [extracellular space] + hydrogenphosphate [cytosol]
   Genes: HMPREF1216_RS12290 or HMPREF1216_RS02510 or HMPREF1216_RS02005 or HMPREF1216_RS06580

61. L-histidine transport via ABC system, EC 3.6.3.21
   ATP [cytosol] + Water [cytosol] + L-histidine [extracellular space] -> ADP [cytosol] + proton [cytosol] + L-histidine [cytosol] + hydrogenphosphate [cytosol]
   Genes: HMPREF1216_RS03225

62. Hypoxanthine Transport
   Hypoxanthine [extracellular space] <-> Hypoxanthine [cytosol]
   Genes: HMPREF1216_RS05745

63. L-isoleucine reversible transport via proton symport
   proton [extracellular space] + L-isoleucine [extracellular space] <-> proton [cytosol] + L-isoleucine [cytosol]
   Genes: HMPREF1216_RS05805 or HMPREF1216_RS09015

64. Lactulose transport via proton symport
   proton [extracellular space] + Lactulose [extracellular space] <-> proton [cytosol] + Lactulose [cytosol]

65. L-leucine reversible transport via proton symport
   proton [extracellular space] + L-leucine [extracellular space] <-> proton [cytosol] + L-leucine [cytosol]
   Genes: HMPREF1216_RS09015 or HMPREF1216_RS05805

66. L-Lactate Reversible Transport via Proton Symport
   proton [extracellular space] + L-lactate [extracellular space] <-> proton [cytosol] + L-lactate [cytosol]
   Genes: HMPREF1216_RS12025

67. maltohexaose transport via ABC system
   ATP [cytosol] + Water [cytosol] + Maltohexaose [extracellular space] -> ADP [cytosol] + proton [cytosol] + Maltohexaose [cytosol] + hydrogenphosphate [cytosol]
   Genes: HMPREF1216_RS11555 or HMPREF1216_RS08140 or HMPREF1216_RS08150

68. Maltotriose transport via ABC system, EC 3.6.3
   ATP [cytosol] + Water [cytosol] + maltotriose [extracellular space] -> ADP [cytosol] + proton [cytosol] + maltotriose [cytosol] + hydrogenphosphate [cytosol]
   Genes: HMPREF1216_RS11555 and unknown gene and HMPREF1216_RS08140 and HMPREF1216_RS08150

69. maltose transport via ABC system, EC 3.6.3.19
   ATP [cytosol] + Water [cytosol] + Maltose [extracellular space] -> ADP [cytosol] + proton [cytosol] + Maltose [cytosol] + hydrogenphosphate [cytosol]
   Genes: ((HMPREF1216_RS04430 or HMPREF1216_RS09315) and (HMPREF1216_RS12715 or HMPREF1216_RS09320) and (HMPREF1216_RS12720 or HMPREF1216_RS09325)) or (HMPREF1216_RS10375 or HMPREF1216_RS10340) or (HMPREF1216_RS08140 and HMPREF1216_RS08150 and HMPREF1216_RS11555)

70. maltose transport via PEP:Pyr PTS
   Maltose [extracellular space] + Phosphoenolpyruvate [cytosol] -> Maltose 6-phosphate [cytosol] + Pyruvate [cytosol]
   Genes: unknown gene and HMPREF1216_RS12900 and unknown gene and HMPREF1216_RS06845

71. D-mannose transport via PEP:Pyr PTS
   D-Mannose [extracellular space] + Phosphoenolpyruvate [cytosol] -> D-Mannose 6-phosphate [cytosol] + Pyruvate [cytosol]
   Genes: HMPREF1216_RS12900 and unknown genes and HMPREF1216_RS06845

72. Melibiose transport in via symport, reversible
   proton [extracellular space] + Melibiose [extracellular space] <-> proton [cytosol] + Melibiose [cytosol]
   Genes: HMPREF1216_RS04585 or HMPREF1216_RS12560

73. L-methionyl-L-alanine transport via ABC system
   ATP [cytosol] + Water [cytosol] + L-methionyl-L-alanine [extracellular space] -> ADP [cytosol] + proton [cytosol] + L-methionyl-L-alanine [cytosol] + hydrogenphosphate [cytosol]
   Genes: (HMPREF1216_RS06305 or HMPREF1216_RS12750 or HMPREF1216_RS13130 or HMPREF1216_RS12240 or HMPREF1216_RS07805) or (HMPREF1216_RS07815 or HMPREF1216_RS13140 or HMPREF1216_RS12250) or (HMPREF1216_RS12245 or HMPREF1216_RS07810 or HMPREF1216_RS06310 or HMPREF1216_RS13135 or HMPREF1216_RS12755) or HMPREF1216_RS12770 or (HMPREF1216_RS03240 or HMPREF1216_RS06325 or HMPREF1216_RS12260 or HMPREF1216_RS13150 or HMPREF1216_RS07825)

74. D-methionine transport via ABC system
   ATP [cytosol] + Water [cytosol] + D-Methionine [extracellular space] -> ADP [cytosol] + proton [cytosol] + D-Methionine [cytosol] + hydrogenphosphate [cytosol]
   Genes: unknown gene and (HMPREF1216_RS00995 or HMPREF1216_RS01010) and (HMPREF1216_RS00990 or HMPREF1216_RS01020)

75. L-methionine S-oxide transport via ABC system
   ATP [cytosol] + Water [cytosol] + L-Methionine Sulfoxide [extracellular space] -> ADP [cytosol] + proton [cytosol] + L-Methionine Sulfoxide [cytosol] + hydrogenphosphate [cytosol]
   Genes: unknown gene and (HMPREF1216_RS00990 or HMPREF1216_RS01020) and (HMPREF1216_RS00995 or HMPREF1216_RS01010)

76. L-methionine R-oxide transport via ABC system
   ATP [cytosol] + Water [cytosol] + L-methionine-R-sulfoxide [extracellular space] -> ADP [cytosol] + proton [cytosol] + L-methionine-R-sulfoxide [cytosol] + hydrogenphosphate [cytosol]
   Genes: (HMPREF1216_RS01020 or HMPREF1216_RS00990) and (HMPREF1216_RS01010 or HMPREF1216_RS00995) and unknown gene

77. L-methionine transport via ABC system
   ATP [cytosol] + Water [cytosol] + L-methionine [extracellular space] -> ADP [cytosol] + proton [cytosol] + L-methionine [cytosol] + hydrogenphosphate [cytosol]
   Genes: unknown gene and (HMPREF1216_RS01020 or HMPREF1216_RS00990) and (HMPREF1216_RS00995 or HMPREF1216_RS01010)

78. Menaquinone secretion (menaquinone 7)
   Menaquinone 7 [extracellular space] -> Menaquinone 7 [cytosol]

79. mannitol transport via PEP:Pyr PTS
   D-Mannitol [extracellular space] + Phosphoenolpyruvate [cytosol] -> D-Mannitol 1-phosphate [cytosol] + Pyruvate [cytosol]
   Genes: unknown gene and HMPREF1216_RS12900 and unknown gene and HMPREF1216_RS06845 and unknown gene

80. manganese transport in via proton symport
   proton [extracellular space] + Mn2+ [extracellular space] -> proton [cytosol] + Mn2+ [cytosol]

81. Sodium Proton Antiporter (H:Na Is 1:1)
   proton [extracellular space] + Sodium [cytosol] <-> proton [cytosol] + Sodium [extracellular space]
   Genes: HMPREF1216_RS01260 or (unknown gene and HMPREF1216_RS01260)

82. Transport of Ammonium ion, EC 3.2.1.18
   Ammonium [extracellular space] <-> Ammonium [cytosol]

83. O2 transport in via diffusion
   O2 [extracellular space] -> O2 [cytosol]

84. Lead (Pb+2) ABC transporter
   ATP [cytosol] + Water [cytosol] + Lead [cytosol] -> ADP [cytosol] + proton [cytosol] + Lead [extracellular space] + hydrogenphosphate [cytosol]
   Genes: HMPREF1216_RS06580 or HMPREF1216_RS12290 or HMPREF1216_RS02005 or HMPREF1216_RS02510

85. L-phenylalanine reversible transport via proton symport
   proton [extracellular space] + L-phenylalanine [extracellular space] <-> proton [cytosol] + L-phenylalanine [cytosol]

86. phosphate transport via ABC system, EC 3.6.3.27
   ATP [cytosol] + Water [cytosol] + hydrogenphosphate [extracellular space] -> ADP [cytosol] + proton [cytosol] + 2 hydrogenphosphate [cytosol]
   Genes: HMPREF1216_RS07145 and HMPREF1216_RS07150 and HMPREF1216_RS07140 and HMPREF1216_RS07155

87. PIt6b irreversible
   proton [extracellular space] + hydrogenphosphate [extracellular space] -> proton [cytosol] + hydrogenphosphate [cytosol]
   Genes: HMPREF1216_RS01360

88. PIt7ir
   3 Sodium [extracellular space] + hydrogenphosphate [extracellular space] -> 3 Sodium [cytosol] + hydrogenphosphate [cytosol]
   Genes: HMPREF1216_RS01500 or HMPREF1216_RS07275

89. Pantothenate sodium symporter
   Sodium [extracellular space] + (R)-Pantothenate [extracellular space] -> Sodium [cytosol] + (R)-Pantothenate [cytosol]

90. Diphosphate export via proton symport
   proton [cytosol] + Diphosphate [cytosol] -> proton [extracellular space] + Diphosphate [extracellular space]
   Genes: HMPREF1216_RS01360

91. Putrescine-ABC transport, EC 3.6.3.31
   ATP [cytosol] + Water [cytosol] + Putrescine [extracellular space] -> ADP [cytosol] + proton [cytosol] + hydrogenphosphate [cytosol] + Putrescine [cytosol]
   Genes: unknown genes and (HMPREF1216_RS11290 or HMPREF1216_RS02100) and unknown gene and (HMPREF1216_RS02095 or HMPREF1216_RS11300) and HMPREF1216_RS02090

92. riboflavin transport in via proton symport reversible
   proton [extracellular space] + Riboflavin [extracellular space] <-> proton [cytosol] + Riboflavin [cytosol]
   Genes: HMPREF1216_RS07700

93. salicin transport via PEP:Pyr PTS
   Phosphoenolpyruvate [cytosol] + Salicin [extracellular space] -> Pyruvate [cytosol] + Salicin 6-phosphate [cytosol]
   Genes: HMPREF1216_RS06845 and unknown genes and HMPREF1216_RS12900 and unknown gene

94. D sorbitol transport via PEPPyr PTS
   Phosphoenolpyruvate [cytosol] + D-glucitol [extracellular space] -> Pyruvate [cytosol] + D-Sorbitol 6-phosphate [cytosol]
   Genes: HMPREF1216_RS12900 and unknown genes and HMPREF1216_RS06845 and unknown gene

95. Siroheme transport via ABC system
   ATP [cytosol] + Water [cytosol] + Siroheme [extracellular space] -> ADP [cytosol] + proton [cytosol] + hydrogenphosphate [cytosol] + Siroheme [cytosol]

96. sulfate transport in via proton symport
   proton [extracellular space] + sulfate [extracellular space] <-> proton [cytosol] + sulfate [cytosol]

97. spermidine transport via ABC system, EC 3.6.3.31
   ATP [cytosol] + Water [cytosol] + Spermidine [extracellular space] -> ADP [cytosol] + proton [cytosol] + hydrogenphosphate [cytosol] + Spermidine [cytosol]
   Genes: unknown genes and HMPREF1216_RS02090 and (HMPREF1216_RS02095 or HMPREF1216_RS11300) and unknown genes and (HMPREF1216_RS11290 or HMPREF1216_RS02100)

98. stachyose transport via ABC system (import)
   ATP [cytosol] + Water [cytosol] + Stachyose [extracellular space] -> ADP [cytosol] + proton [cytosol] + hydrogenphosphate [cytosol] + Stachyose [cytosol]

99. Succinate transport via diffusion
   Succinate [cytosol] <-> Succinate [extracellular space]

100. sucrose transport via PEP:Pyr PTS, EC 2.7.1.69
   Phosphoenolpyruvate [cytosol] + Sucrose [extracellular space] -> Pyruvate [cytosol] + Sucrose 6-phosphate [cytosol]
   Genes: HMPREF1216_RS12900 and HMPREF1216_RS06845 and unknown genes

101. trehalose transport via PEP:Pyr PTS, EC 2.7.1.69
   Phosphoenolpyruvate [cytosol] + Trehalose [extracellular space] -> Pyruvate [cytosol] + alpha,alpha-Trehalose 6-phosphate [cytosol]
   Genes: unknown gene and HMPREF1216_RS06845 and unknown gene and HMPREF1216_RS12900

102. L-tryptophan reversible transport via proton symport
   proton [extracellular space] + L-tryptophan [extracellular space] <-> proton [cytosol] + L-tryptophan [cytosol]

103. L-tyrosine reversible transport via proton symport
   proton [extracellular space] + L-tyrosine [extracellular space] <-> proton [cytosol] + L-tyrosine [cytosol]

104. L-valine reversible transport via proton symport
   proton [extracellular space] + L-valine [extracellular space] <-> proton [cytosol] + L-valine [cytosol]
   Genes: HMPREF1216_RS05805 or HMPREF1216_RS09015

105. xanthine transport in via proton symport
   proton [extracellular space] + Xanthine [extracellular space] -> proton [cytosol] + Xanthine [cytosol]
   Genes: HMPREF1216_RS01980

106. D-Xylose Reversible Transport
   aldehydo-D-xylose [extracellular space] <-> aldehydo-D-xylose [cytosol]
   Genes: HMPREF1216_RS04910 or HMPREF1216_RS11495

107. Major Facilitator(MFS) TCDB:2.A.1.14.6
   Chloride [extracellular space] <-> Chloride [cytosol]
   Genes: HMPREF1216_RS01590

108. Copper transport via ABC system, EC 3.6.3.4
   ATP [cytosol] + Cu2+ [extracellular space] + Water [cytosol] -> ADP [cytosol] + Cu2+ [cytosol] + proton [cytosol] + hydrogenphosphate [cytosol]
   Genes: HMPREF1216_RS06580 or HMPREF1216_RS12290 or HMPREF1216_RS02005 or HMPREF1216_RS02510

109. Copper export via ATPase, EC 3.6.3, 3.6.3.4
   ATP [cytosol] + Cu2+ [cytosol] + Water [cytosol] -> ADP [cytosol] + Cu2+ [extracellular space] + proton [cytosol] + hydrogenphosphate [cytosol]
   Genes: HMPREF1216_RS06580 or HMPREF1216_RS02510 or HMPREF1216_RS02005 or HMPREF1216_RS12290

110. H+/K+ Gastric/Non-Gastric P-ATPase And ABC ATPase, EC 3.6.3.10, 3.6.3.12
   ATP [cytosol] + Water [cytosol] + potassium [extracellular space] -> ADP [cytosol] + proton [extracellular space] + potassium [cytosol] + hydrogenphosphate [cytosol]
   Genes: HMPREF1216_RS06760 or HMPREF1216_RS06765 or HMPREF1216_RS06755

111. potassium transport via uniport reversible (facilitated diffusion)
   potassium [extracellular space] <-> potassium [cytosol]

112. potassium proton antiporter irreversible
   proton [extracellular space] + potassium [cytosol] -> proton [cytosol] + potassium [extracellular space]
   Genes: (HMPREF1216_RS01350 or HMPREF1216_RS06745) or (HMPREF1216_RS09450 or HMPREF1216_RS06120) or (HMPREF1216_RS01355 or HMPREF1216_RS09445 or HMPREF1216_RS06125 or HMPREF1216_RS06740)

113. Zinc transport out via antiport
   proton [extracellular space] + potassium [extracellular space] + Zinc [cytosol] <-> proton [cytosol] + potassium [cytosol] + Zinc [extracellular space]

114. magnesium transport via ABC system, EC 3.6.3.2
   ATP [cytosol] + Water [cytosol] + magnesium [extracellular space] -> ADP [cytosol] + proton [cytosol] + magnesium [cytosol] + hydrogenphosphate [cytosol]

115. magnesium transport in/out via permease (no H+)
   magnesium [cytosol] <-> magnesium [extracellular space]
   Genes: HMPREF1216_RS11595

116. D-ribose transport out via ABC system
   ATP [cytosol] + Water [cytosol] + D-ribose [cytosol] -> ADP [cytosol] + proton [cytosol] + hydrogenphosphate [cytosol] + D-ribose [extracellular space]
   Genes: unknown gene and (HMPREF1216_RS11255 or HMPREF1216_RS12500) and unknown gene and HMPREF1216_RS07565

117. D-ribose transport via ABC system, EC 3.6.3.17
   ATP [cytosol] + Water [cytosol] + D-ribose [extracellular space] -> ADP [cytosol] + proton [cytosol] + hydrogenphosphate [cytosol] + D-ribose [cytosol]
   Genes: unknown gene and HMPREF1216_RS07565 and unknown gene and (HMPREF1216_RS12500 or HMPREF1216_RS11255)

Genes: HMPREF1216_RS12900, HMPREF1216_RS12885, HMPREF1216_RS06845, HMPREF1216_RS13130, HMPREF1216_RS07805, HMPREF1216_RS12240, HMPREF1216_RS06305, HMPREF1216_RS12750, HMPREF1216_RS12250, HMPREF1216_RS07815, HMPREF1216_RS13140, HMPREF1216_RS07810, HMPREF1216_RS06310, HMPREF1216_RS12245, HMPREF1216_RS12755, HMPREF1216_RS13135, HMPREF1216_RS12770, HMPREF1216_RS06325, HMPREF1216_RS03240, HMPREF1216_RS13150, HMPREF1216_RS07825, HMPREF1216_RS12260, HMPREF1216_RS00815, HMPREF1216_RS12720, HMPREF1216_RS09325, HMPREF1216_RS12715, HMPREF1216_RS09320, HMPREF1216_RS04430, HMPREF1216_RS09315, HMPREF1216_RS10340, HMPREF1216_RS10375, HMPREF1216_RS07855, HMPREF1216_RS09350, HMPREF1216_RS05810, HMPREF1216_RS09715, HMPREF1216_RS06580, HMPREF1216_RS12290, HMPREF1216_RS02510, HMPREF1216_RS02005, HMPREF1216_RS13170, HMPREF1216_RS13160, HMPREF1216_RS02980, HMPREF1216_RS13165, HMPREF1216_RS11595, HMPREF1216_RS11565, HMPREF1216_RS11570, HMPREF1216_RS07565, HMPREF1216_RS12500, HMPREF1216_RS11255, HMPREF1216_RS01515, HMPREF1216_RS03360, HMPREF1216_RS06600, HMPREF1216_RS02160, HMPREF1216_RS06825, HMPREF1216_RS07725, HMPREF1216_RS07730, HMPREF1216_RS07740, HMPREF1216_RS07735, HMPREF1216_RS12890, HMPREF1216_RS09485, HMPREF1216_RS10355, HMPREF1216_RS05705, HMPREF1216_RS03225, HMPREF1216_RS06760, HMPREF1216_RS06765, HMPREF1216_RS06755, HMPREF1216_RS05745, HMPREF1216_RS05805, HMPREF1216_RS09015, HMPREF1216_RS01350, HMPREF1216_RS06745, HMPREF1216_RS09450, HMPREF1216_RS06120, HMPREF1216_RS01355, HMPREF1216_RS09445, HMPREF1216_RS06125, HMPREF1216_RS06740, HMPREF1216_RS12025, HMPREF1216_RS11555, HMPREF1216_RS08140, HMPREF1216_RS08150, HMPREF1216_RS04585, HMPREF1216_RS12560, HMPREF1216_RS00995, HMPREF1216_RS01010, HMPREF1216_RS00990, HMPREF1216_RS01020, HMPREF1216_RS01260, HMPREF1216_RS07145, HMPREF1216_RS07150, HMPREF1216_RS07140, HMPREF1216_RS07155, HMPREF1216_RS01360, HMPREF1216_RS01500, HMPREF1216_RS07275, HMPREF1216_RS11290, HMPREF1216_RS02100, HMPREF1216_RS02095, HMPREF1216_RS11300, HMPREF1216_RS02090, HMPREF1216_RS07700, HMPREF1216_RS01980, HMPREF1216_RS04910, HMPREF1216_RS11495, HMPREF1216_RS01590